palmitoleate biosynthesis I (from (5Z)-dodec-5-enoate) in an organism or community that the file does not name
Subsystem of filtered-Reactions.tbl (DriesClose/Validation-PaRMMoSaHN), a genome-scale metabolic model of an organism or community that the file does not name. It holds 32 reactions and 6 genes.

- H+ + NADH + But-2-enoyl-[acyl-carrier protein] → NAD + Butyryl-ACP in the cytosol. Butyryl-[acyl-carrier protein]:malonyl-CoA C-acyltransferase(decarboxylating, oxoacyl- and enoyl-reducing) (EC 1.3.1.9), encoded by BCPNCO_18245 or BCPNCO_18250.
- H+ + Butyryl-ACP + Malonyl-acyl-carrierprotein- → CO2 + 3-Oxohexanoyl-[acp] + ACP in the cytosol. butyryl-[acyl-carrier protein]:malonyl-[acyl-carrier-protein] C-acyltransferase (decarboxylating) (EC 2.3.1.179, 2.3.1.41), encoded by BCPNCO_10345 or BCPNCO_18235 or BCPNCO_18245 or BCPNCO_18260 or BCPNCO_19560.
- H+ + NADH + (2E)-Tetradecenoyl-[acp] → NAD + Myristoyl-ACP in the cytosol. Tetradecanoyl-[acyl-carrier protein]:malonyl-CoA C-acyltransferase(decarboxylating, oxoacyl- and enoyl-reducing) (EC 1.3.1.9), encoded by BCPNCO_18245 or BCPNCO_18250.
- H+ + Myristoyl-ACP + Malonyl-acyl-carrierprotein- → CO2 + 3-oxohexadecanoyl-acp + ACP in the cytosol. Tetradecanoyl-[acyl-carrier protein]:malonyl-[acyl-carrier-protein] C-acyltransferase (decarboxylating) (EC 2.3.1.179, 2.3.1.41), encoded by BCPNCO_10345 or BCPNCO_18235 or BCPNCO_18245 or BCPNCO_18260 or BCPNCO_19560.
- H+ + NADH + (2E)-Dodecenoyl-[acp] → NAD + Dodecanoyl-ACP in the cytosol. Dodecanoyl-[acyl-carrier protein]:malonyl-CoA C-acyltransferase(decarboxylating, oxoacyl- and enoyl-reducing) (EC 1.3.1.9), encoded by BCPNCO_18245 or BCPNCO_18250.
- H+ + Dodecanoyl-ACP + Malonyl-acyl-carrierprotein- → CO2 + 3-oxotetradecanoyl-acp + ACP in the cytosol. dodecanoyl-[acyl-carrier-protein]:malonyl-[acyl-carrier-protein] C-acyltransferase (decarboxylating) (EC 2.3.1.179, 2.3.1.41), encoded by BCPNCO_10345 or BCPNCO_18235 or BCPNCO_18245 or BCPNCO_18260 or BCPNCO_19560.
- H+ + NADH + (2E)-Octenoyl-[acp] → NAD + Octanoyl-ACP in the cytosol. Octanoyl-[acyl-carrier protein]:malonyl-CoA C-acyltransferase(decarboxylating, oxoacyl- and enoyl-reducing) (EC 1.3.1.9), encoded by BCPNCO_18245 or BCPNCO_18250.
- H+ + Octanoyl-ACP + Malonyl-acyl-carrierprotein- → CO2 + 3-oxodecanoyl-acp + ACP in the cytosol. Octanoyl-[acyl-carrier protein]:malonyl-[acyl-carrier-protein] C-acyltransferase (decarboxylating) (EC 2.3.1.179, 2.3.1.41), encoded by BCPNCO_10345 or BCPNCO_18235 or BCPNCO_18245 or BCPNCO_18260 or BCPNCO_19560.
- H+ + NADH + (2E)-Hexenoyl-[acp] → NAD + Hexanoyl-ACP in the cytosol. Hexanoyl-[acyl-carrier protein]:malonyl-CoA C-acyltransferase(decarboxylating, oxoacyl- and enoyl-reducing) (EC 1.3.1.9), encoded by BCPNCO_18245 or BCPNCO_18250.
- H+ + Hexanoyl-ACP + Malonyl-acyl-carrierprotein- → CO2 + 3-oxooctanoyl-acp + ACP in the cytosol. hexanoyl-[acyl-carrier protein]:malonyl-[acyl-carrier-protein] C-acyltransferase (decarboxylating) (EC 2.3.1.179, 2.3.1.41), encoded by BCPNCO_10345 or BCPNCO_18235 or BCPNCO_18245 or BCPNCO_18260 or BCPNCO_19560.
- H+ + NADH + (2E)-Decenoyl-[acp] → NAD + Decanoyl-ACP in the cytosol. Decanoyl-[acyl-carrier protein]:malonyl-CoA C-acyltransferase(decarboxylating, oxoacyl- and enoyl-reducing) (EC 1.3.1.9), encoded by BCPNCO_18245 or BCPNCO_18250.
- H+ + Decanoyl-ACP + Malonyl-acyl-carrierprotein- → CO2 + 3-oxododecanoyl-acp + ACP in the cytosol. Decanoyl-[acyl-carrier protein]:malonyl-[acyl-carrier-protein] C-acyltransferase (decarboxylating) (EC 2.3.1.179, 2.3.1.41), encoded by BCPNCO_10345 or BCPNCO_18235 or BCPNCO_18245 or BCPNCO_18260 or BCPNCO_19560.
- H+ + NADH + (2E)-Hexadecenoyl-[acp] → NAD + hexadecanoyl-acp in the cytosol. Hexadecanoyl-[acyl-carrier protein]:malonyl-CoA C-acyltransferase(decarboxylating, oxoacyl- and enoyl-reducing) (EC 1.3.1.9), encoded by BCPNCO_18245 or BCPNCO_18250.
- H+ + NADH + trans-2,3-Dehydroacyl-[acyl-carrier protein] → NAD + Acyl-[acyl-carrier protein] in the cytosol. acyl-[acyl-carrier-protein]:NAD+ oxidoreductase (EC 1.3.1.9), encoded by BCPNCO_18250.
- H+ + NADH + (2E)-Octadecenoyl-[acp] → NAD + Stearoyl-[acyl-carrier protein] in the cytosol. rxn07579 (EC 1.3.1.9), encoded by BCPNCO_18250.
- H+ + Malonyl-acyl-carrierprotein- + cis-dec-3-enoyl-[acyl-carrier protein] → CO2 + ACP + 3-oxo-cis-dodec-5-enoyl-[acyl-carrier protein] in the cytosol. 3-oxoacyl-[acyl-carrier-protein] synthase (n-C12:1) (EC 2.3.1.179, 2.3.1.41), encoded by BCPNCO_10345 or BCPNCO_18235 or BCPNCO_19560.
- H+ + NADH + trans-3-cis-5-dodecenoyl-[acyl-carrier protein] ⇌ NAD + cis-dodec-5-enoyl-[acyl-carrier protein] in the cytosol. enoyl-[acyl-carrier-protein] reductase (NADH) (n-C12:1) (EC 1.3.1.9), encoded by BCPNCO_18250.
- H+ + Malonyl-acyl-carrierprotein- + cis-dodec-5-enoyl-[acyl-carrier protein] → CO2 + ACP + 3-oxo-cis-myristol-7-eoyl-[acyl-carrier protein] in the cytosol. 3-oxoacyl-[acyl-carrier-protein] synthase (n-C14:1) (EC 2.3.1.179, 2.3.1.41), encoded by BCPNCO_10345 or BCPNCO_18235 or BCPNCO_19560.
- H+ + NADH + trans-3-cis-7-myristoleoyl-[acyl-carrier protein] ⇌ NAD + Tetradecenoyl-ACP in the cytosol. enoyl-[acyl-carrier-protein] reductase (NADH) (n-C14:1) (EC 1.3.1.9), encoded by BCPNCO_18250.
- H+ + Malonyl-acyl-carrierprotein- + Tetradecenoyl-ACP → CO2 + ACP + 3-oxo-cis-palm-9-eoyl-[acyl-carrier protein] in the cytosol. 3-oxoacyl-[acyl-carrier-protein] synthase (n-C16:1) (EC 2.3.1.179, 2.3.1.41), encoded by BCPNCO_10345 or BCPNCO_18235 or BCPNCO_19560.
- H+ + NADH + (2E)-Hexadecenoyl-[acp] → NAD + Palmitoyl-ACP in the cytosol. trans hexadecenoyl-[acp] reductase (EC 1.3.1.9), encoded by BCPNCO_18250.
- H+ + Malonyl-acyl-carrierprotein- + Palmitoyl-ACP → CO2 + ACP + 3-Oxooctadecanoyl-[acyl-carrier protein] in the cytosol. 3-oxoacyl-[acyl-carrier-protein] synthase (n-C18:0) (EC 2.3.1.179, 2.3.1.41), encoded by BCPNCO_10345 or BCPNCO_18235 or BCPNCO_19560.
- H+ + NADH + trans-3-cis-9-palmitoleoyl-[acyl-carrier protein] ⇌ NAD + Hexadecenoyl-ACP in the cytosol. enoyl-[acyl-carrier-protein] reductase (NADH) (n-C16:1) (EC 1.3.1.9), encoded by BCPNCO_18250.
- H+ + Malonyl-acyl-carrierprotein- + Hexadecenoyl-ACP → CO2 + ACP + 3-oxo-cis-vacc-11-enoyl-[acyl-carrier protein] in the cytosol. 3-oxoacyl-[acyl-carrier-protein] synthase (n-C18:1) (EC 2.3.1.179, 2.3.1.41), encoded by BCPNCO_10345 or BCPNCO_18235 or BCPNCO_19560.
- H+ + NADH + trans-3-cis-11-vacceoyl-[acyl-carrier protein] ⇌ NAD + Octadecenoyl-ACP in the cytosol. enoyl-[acyl-carrier-protein] reductase (NADH) (n-C18:1) (EC 1.3.1.9), encoded by BCPNCO_18250.
- 12 H+ + 8 NADPH + 4 Malonyl-acyl-carrierprotein- + Iso-C6:0 ACP → 4 H2O + 4 CO2 + 8 NADP + 4 ACP + Iso-C14:0 ACP in the cytosol. b-ketoacyl synthetase (Iso-C14:0) (EC 2.3.1.179, 2.3.1.41), encoded by BCPNCO_10345 or BCPNCO_18235 or BCPNCO_19560.
- 12 H+ + 8 NADPH + 4 Malonyl-acyl-carrierprotein- + Iso-C7:0 ACP → 4 H2O + 4 CO2 + 8 NADP + 4 ACP + iso-C15:0 ACP in the cytosol. b-ketoacyl synthetase (Iso-C15:0) (EC 2.3.1.179, 2.3.1.41), encoded by BCPNCO_10345 or BCPNCO_18235 or BCPNCO_19560.
- 15 H+ + 10 NADPH + 5 Malonyl-acyl-carrierprotein- + Fatty Acid (n-C5:0 ACP) → 5 H2O + 5 CO2 + 10 NADP + 5 ACP + pentadecanoyl-ACP (n-C15:0ACP) in the cytosol. b-ketoacyl synthetase (C15:0) (EC 2.3.1.179, 2.3.1.41), encoded by BCPNCO_10345 or BCPNCO_18235 or BCPNCO_19560.
- 15 H+ + 10 NADPH + 5 Malonyl-acyl-carrierprotein- + Iso-C6:0 ACP → 5 H2O + 5 CO2 + 10 NADP + 5 ACP + Iso-C16:0 ACP in the cytosol. b-ketoacyl synthetase (Iso-C16:0) (EC 2.3.1.179, 2.3.1.41), encoded by BCPNCO_10345 or BCPNCO_18235 or BCPNCO_19560.
- 18 H+ + 12 NADPH + 6 Malonyl-acyl-carrierprotein- + Fatty Acid (n-C5:0 ACP) → 6 H2O + 6 CO2 + 12 NADP + 6 ACP + heptadecanoyl-ACP (n-C17:0ACP) in the cytosol. b-ketoacyl synthetase (C17:0) (EC 2.3.1.179, 2.3.1.41), encoded by BCPNCO_10345 or BCPNCO_18235 or BCPNCO_19560.
- H+ + Malonyl-acyl-carrierprotein- → CO2 + Acetyl-ACP in the cytosol. MALONYL-ACPDECARBOX-RXN (EC 2.3.1.179, 2.3.1.41), encoded by BCPNCO_10345 or BCPNCO_18235 or BCPNCO_19560.
- H+ + Malonyl-acyl-carrierprotein- + Acetyl-ACP → CO2 + Acetoacetyl-ACP + ACP in the cytosol. Acyl-[acyl-carrier-protein]:malonyl-[acyl-carrier-protein] C-acyltransferase (decarboxylating) (EC 2.3.1.179, 2.3.1.41), encoded by BCPNCO_10345 or BCPNCO_18235 or BCPNCO_18245 or BCPNCO_18260 or BCPNCO_19560.

Genes: BCPNCO_18245, BCPNCO_18250, BCPNCO_10345, BCPNCO_18235, BCPNCO_18260, BCPNCO_19560